KBase model GCF_000233715.2: Starch and sucrose metabolism
Organism: Desulfoscipio gibsoniae DSM 7213
4 reactions and 2 genes.
The model file names no subsystems; reactions are grouped by the subsystem or pathway that their identifiers have in BiGG, VMH, KEGG or MetaCyc, so a group may be only a fragment of its pathway.

- Maltose + Amylotriose ⇌ D-Glucose + Maltotetraose in the cytosol. Amylomaltase (maltotriose) (EC 2.4.1.25, 2.4.1.8, 3.2.1.20), encoded by DESGI_RS16070.
- Maltose + Maltotetraose ⇌ D-Glucose + Maltopentaose in the cytosol. Amylomaltase (maltotetraose) (EC 2.4.1.25, 2.4.1.8, 3.2.1.20), encoded by DESGI_RS16070.
- Maltose + Maltopentaose ⇌ D-Glucose + Maltohexaose in the cytosol. Amylomaltase (maltopentaose) (EC 2.4.1.25, 2.4.1.8, 3.2.1.20), encoded by DESGI_RS16070.
- CTP + Glucose-1-phosphate ⇌ PPi + CDP-glucose in the cytosol. CTP:alpha-D-glucose-1-phosphate cytidylyltransferase (EC 2.7.7.33), encoded by DESGI_RS16330.

Genes: DESGI_RS16070, DESGI_RS16330